One subsystem of HMR_ecModel (SysBioChalmers/EnzymeConstrained_humanModels), a genome-scale metabolic model of an organism or community that the file does not name: 187 reactions.
The model file names no subsystems; reactions are grouped by the subsystem or pathway that their identifiers have in BiGG, VMH, KEGG or MetaCyc, so a group may be only a fragment of its pathway.

- NADPH [cytosol] → NADPH [lysosome]. HMR_9016, no gene assigned.
- ADP [cytosol] → ADP [lysosome]. HMR_9018, no gene assigned.
- chitobiose [extracellular] → chitobiose [lysosome]. HMR_3987, no gene assigned.
- H2O [cytosol] → H2O [lysosome]. HMR_4887, no gene assigned.
- O2 [cytosol] → O2 [lysosome]. HMR_4903, no gene assigned.
- ADP [lysosome] + ATP [cytosol] → ADP [cytosol] + ATP [lysosome]. HMR_4907, no gene assigned.
- N-acetylglucosamine [lysosome] → N-acetylglucosamine [cytosol]. HMR_4962, no gene assigned.
- Pi [lysosome] → Pi [cytosol]. HMR_5047, no gene assigned.
- arginine [lysosome] → arginine [cytosol]. HMR_5048, no gene assigned.
- asparagine [lysosome] → asparagine [cytosol]. HMR_5049, no gene assigned.
- aspartate [lysosome] → aspartate [cytosol]. HMR_5050, no gene assigned.
- cysteine [lysosome] → cysteine [cytosol]. HMR_5051, no gene assigned.
- glutamine [lysosome] → glutamine [cytosol]. HMR_5052, no gene assigned.
- glycine [lysosome] → glycine [cytosol]. HMR_5053, no gene assigned.
- histidine [lysosome] → histidine [cytosol]. HMR_5054, no gene assigned.
- leucine [lysosome] → leucine [cytosol]. HMR_5055, no gene assigned.
- lysine [lysosome] → lysine [cytosol]. HMR_5056, no gene assigned.
- methionine [lysosome] → methionine [cytosol]. HMR_5057, no gene assigned.
- phenylalanine [lysosome] → phenylalanine [cytosol]. HMR_5058, no gene assigned.
- proline [lysosome] → proline [cytosol]. HMR_5059, no gene assigned.
- serine [lysosome] → serine [cytosol]. HMR_5060, no gene assigned.
- tryptophan [lysosome] → tryptophan [cytosol]. HMR_5061, no gene assigned.
- tyrosine [lysosome] → tyrosine [cytosol]. HMR_5062, no gene assigned.
- valine [lysosome] → valine [cytosol]. HMR_5063, no gene assigned.
- alanine [lysosome] → alanine [cytosol]. HMR_5064, no gene assigned.
- isoleucine [lysosome] → isoleucine [cytosol]. HMR_5065, no gene assigned.
- threonine [lysosome] → threonine [cytosol]. HMR_5066, no gene assigned.
- glutamate [lysosome] → glutamate [cytosol]. HMR_5067, no gene assigned.
- albumin [extracellular] → albumin [lysosome]. HMR_5197, no gene assigned.
- antichymotrypsin [extracellular] → antichymotrypsin [lysosome]. HMR_5199, no gene assigned.
- antitrypsin [extracellular] → antitrypsin [lysosome]. HMR_5201, no gene assigned.
- apoA1 [extracellular] → apoA1 [lysosome]. HMR_5204, no gene assigned.
- fibrinogen [extracellular] → fibrinogen [lysosome]. HMR_5212, no gene assigned.
- haptoglobin [extracellular] → haptoglobin [lysosome]. HMR_5214, no gene assigned.
- plasminogen [extracellular] → plasminogen [lysosome]. HMR_5217, no gene assigned.
- prothrombin [extracellular] → prothrombin [lysosome]. HMR_5218, no gene assigned.
- m00186s [extracellular] → m00186l [lysosome]. HMR_5220, no gene assigned.
- STAR [cytosol] → STAR [lysosome]. HMR_5224, no gene assigned.
- GM2A [cytosol] → GM2A [lysosome]. HMR_5226, no gene assigned.
- apocytochrome-C [cytosol] → apocytochrome-C [lysosome]. HMR_5228, no gene assigned.
- LPL [cytosol] → LPL [lysosome]. HMR_5230, no gene assigned.
- heparan sulfate proteoglycan [extracellular] → heparan sulfate proteoglycan [lysosome]. HMR_7224, no gene assigned.
- D-xylose [lysosome] → D-xylose [cytosol]. HMR_7252, no gene assigned.
- keratan sulfate I [extracellular] → keratan sulfate I [lysosome]. HMR_7374, no gene assigned.
- mannose [lysosome] → mannose [cytosol]. HMR_7430, no gene assigned.
- keratan sulfate II (core 2-linked) [extracellular] → keratan sulfate II (core 2-linked) [lysosome]. HMR_7454, no gene assigned.
- keratan sulfate II (core 4-linked) [extracellular] → keratan sulfate II (core 4-linked) [lysosome]. HMR_7483, no gene assigned.
- chondroitin sulfate A (GalNAc4S-GlcA) proteoglycan [extracellular] → chondroitin sulfate A (GalNAc4S-GlcA) proteoglycan [lysosome]. HMR_7500, no gene assigned.
- chondroitin sulfate B - dermatan sulfate (IdoA2S-GalNAc4S) proteoglycan [extracellular] → chondroitin sulfate B - dermatan sulfate (IdoA2S-GalNAc4S) proteoglycan [lysosome]. HMR_7512, no gene assigned.
- chondroitin sulfate C (GalNAc6S-GlcA) proteoglycan [extracellular] → chondroitin sulfate C (GalNAc6S-GlcA) proteoglycan [lysosome]. HMR_7524, no gene assigned.
- chondroitin sulfate D (GlcNAc6S-GlcA2S) proteoglycan [extracellular] → chondroitin sulfate D (GlcNAc6S-GlcA2S) proteoglycan [lysosome]. HMR_7540, no gene assigned.
- chondroitin sulfate E (GalNAc4,6diS-GlcA) proteoglycan [extracellular] → chondroitin sulfate E (GalNAc4,6diS-GlcA) proteoglycan [lysosome]. HMR_7556, no gene assigned.
- hyaluronate [extracellular] → hyaluronate [lysosome]. HMR_7570, no gene assigned.
- PA6 [extracellular] → PA6 [lysosome]. HMR_7581, no gene assigned.
- n2m2nmasn [extracellular] → n2m2nmasn [lysosome]. HMR_7584, no gene assigned.
- AMP [cytosol] → AMP [lysosome]. HMR 7711, no gene assigned.
- CMP [cytosol] → CMP [lysosome]. HMR 7720, no gene assigned.
- CoA [cytosol] → CoA [lysosome]. HMR_7730, no gene assigned.
- H2O2 [cytosol] → H2O2 [lysosome]. HMR_7762, no gene assigned.
- ATP [cytosol] + 4 H+ [cytosol] + H2O [cytosol] → ADP [cytosol] + 4 H+ [lysosome] + Pi [cytosol]. HMR_7799, no gene assigned.
- de-Fuc form of PA6 [extracellular] → de-Fuc form of PA6 [lysosome]. HMR_7907, no gene assigned.
- 10-formyl-THF-glu(5) [cytosol] → 10-formyl-THF-glu(5) [lysosome]. HMR_7915, no gene assigned.
- 10-formyl-THF-glu(6) [cytosol] → 10-formyl-THF-glu(6) [lysosome]. HMR_7918, no gene assigned.
- 10-formyl-THF-glu(7) [cytosol] → 10-formyl-THF-glu(7) [lysosome]. HMR_7924, no gene assigned.
- pentaglutamyl-folate(DHF) [cytosol] → pentaglutamyl-folate(DHF) [lysosome]. HMR_8118, no gene assigned.
- pentaglutamyl-folate(THF) [cytosol] → pentaglutamyl-folate(THF) [lysosome]. HMR_8119, no gene assigned.
- hexaglutamyl-folate(DHF) [cytosol] → hexaglutamyl-folate(DHF) [lysosome]. HMR_8121, no gene assigned.
- hexaglutamyl-folate(THF) [cytosol] → hexaglutamyl-folate(THF) [lysosome]. HMR_8123, no gene assigned.
- heptaglutamyl-folate(DHF) [cytosol] → heptaglutamyl-folate(DHF) [lysosome]. HMR_8125, no gene assigned.
- heptaglutamyl-folate(THF) [cytosol] → heptaglutamyl-folate(THF) [lysosome]. HMR_8127, no gene assigned.
- N-acetylgalactosamine [lysosome] → N-acetylgalactosamine [cytosol]. HMR_8370, no gene assigned.
- galactose [lysosome] → galactose [cytosol]. HMR_8765, no gene assigned.
- UDP [cytosol] → UDP [lysosome]. HMR_8858, no gene assigned.
- 6-deoxy-L-galactose [lysosome] → 6-deoxy-L-galactose [cytosol]. HMR_8875, no gene assigned.
- glucose [lysosome] → glucose [cytosol]. HMR_8885, no gene assigned.
- fatty acid-LD-TG1 pool [lysosome] → fatty acid-LD-TG1 pool [cytosol]. HMR_9672, no gene assigned.
- fatty acid-LD-PC pool [lysosome] → fatty acid-LD-PC pool [cytosol]. HMR_9723, no gene assigned.
- O2 [lysosome] → O2 [cytosol]. (reversible), no gene assigned.
- AMP [lysosome] → AMP [cytosol]. (reversible), no gene assigned.
- CMP [lysosome] → CMP [cytosol]. (reversible), no gene assigned.
- CoA [lysosome] → CoA [cytosol]. (reversible), no gene assigned.
- H2O2 [lysosome] → H2O2 [cytosol]. (reversible), no gene assigned.
- UDP [lysosome] → UDP [cytosol]. (reversible), no gene assigned.
- D-glucitol [cytosol] → D-glucitol [lysosome]. HMR_4314, no gene assigned.
- D-glucitol [lysosome] → D-glucitol [cytosol]. (reversible), no gene assigned.
- glucosylceramide pool [cytosol] → glucosylceramide pool [lysosome]. HMR 0769, no gene assigned.
- glucosylceramide pool [lysosome] → glucosylceramide pool [cytosol]. (reversible), no gene assigned.
- D-galactosyl-N-acylsphingosine [cytosol] → D-galactosyl-N-acylsphingosine [lysosome]. HMR_0791, no gene assigned.
- D-galactosyl-N-acylsphingosine [lysosome] → D-galactosyl-N-acylsphingosine [cytosol]. (reversible), no gene assigned.
- SM pool [cytosol] → SM pool [lysosome]. HMR_0796, no gene assigned.
- SM pool [lysosome] → SM pool [cytosol]. (reversible), no gene assigned.
- sphingosine [cytosol] → sphingosine [lysosome]. HMR_0798, no gene assigned.
- sphingosine [lysosome] → sphingosine [cytosol]. (reversible), no gene assigned.
- globotriaosylceramide [cytosol] → globotriaosylceramide [lysosome]. HMR_0802, no gene assigned.
- globotriaosylceramide [lysosome] → globotriaosylceramide [cytosol]. (reversible), no gene assigned.
- GM1 [cytosol] → GM1 [lysosome]. HMR 0831, no gene assigned.
- GM1 [lysosome] → GM1 [cytosol]. (reversible), no gene assigned.
- psychosine [cytosol] → psychosine [lysosome]. HMR 0913, no gene assigned.
- psychosine [lysosome] → psychosine [cytosol]. (reversible), no gene assigned.
- PAPS [cytosol] → PAPS [lysosome]. HMR_0929, no gene assigned.
- PAPS [lysosome] → PAPS [cytosol]. (reversible), no gene assigned.
- cholesterol [cytosol] → cholesterol [lysosome]. HMR_1917, no gene assigned.
- cholesterol [lysosome] → cholesterol [cytosol]. (reversible), no gene assigned.
- estrone [cytosol] → estrone [lysosome]. HMR_2040, no gene assigned.
- estrone [lysosome] → estrone [cytosol]. (reversible), no gene assigned.
- 4-hydroxy-17beta-estradiol [cytosol] → 4-hydroxy-17beta-estradiol [lysosome]. HMR 2087, no gene assigned.
- 4-hydroxy-17beta-estradiol [lysosome] → 4-hydroxy-17beta-estradiol [cytosol]. (reversible), no gene assigned.
- 17beta-estradiol-3,4-semiquinone [cytosol] → 17beta-estradiol-3,4-semiquinone [lysosome]. HMR 2090, no gene assigned.
- 17beta-estradiol-3,4-semiquinone [lysosome] → 17beta-estradiol-3,4-semiquinone [cytosol]. (reversible), no gene assigned.
- 17beta-estradiol-2,3-semiquinone [cytosol] → 17beta-estradiol-2,3-semiquinone [lysosome]. HMR_2101, no gene assigned.
- 17beta-estradiol-2,3-semiquinone [lysosome] → 17beta-estradiol-2,3-semiquinone [cytosol]. (reversible), no gene assigned.
- H+ [cytosol] + N-acetylneuraminate [cytosol] → H+ [lysosome] + N-acetylneuraminate [lysosome]. HMR_7196, no gene assigned.
- H+ [lysosome] + N-acetylneuraminate [lysosome] → H+ [cytosol] + N-acetylneuraminate [cytosol]. (reversible), no gene assigned.
- [protein]-L-serine [cytosol] → [protein]-L-serine [lysosome]. HMR 7199, no gene assigned.
- [protein]-L-serine [lysosome] → [protein]-L-serine [cytosol]. (reversible), no gene assigned.
- [protein]-L-asparagine [cytosol] → [protein]-L-asparagine [lysosome]. HMR_7283, no gene assigned.
- [protein]-L-asparagine [lysosome] → [protein]-L-asparagine [cytosol]. (reversible), no gene assigned.
- UDP-N-acetyl-D-galactosamine [cytosol] → UDP-N-acetyl-D-galactosamine [lysosome]. HMR_7470, no gene assigned.
- UDP-N-acetyl-D-galactosamine [lysosome] → UDP-N-acetyl-D-galactosamine [cytosol]. (reversible), no gene assigned.
- adenine [cytosol] → adenine [lysosome]. HMR_7710, no gene assigned.
- adenine [lysosome] → adenine [cytosol]. (reversible), no gene assigned.
- adenosine [cytosol] → adenosine [lysosome]. HMR_7714, no gene assigned.
- adenosine [lysosome] → adenosine [cytosol]. (reversible), no gene assigned.
- UMP [cytosol] → UMP [lysosome]. HMR 7715, no gene assigned.
- UMP [lysosome] → UMP [cytosol]. (reversible), no gene assigned.
- uridine [cytosol] → uridine [lysosome]. HMR_7718, no gene assigned.
- uridine [lysosome] → uridine [cytosol]. (reversible), no gene assigned.
- cytidine [cytosol] → cytidine [lysosome]. HMR_7722, no gene assigned.
- cytidine [lysosome] → cytidine [cytosol]. (reversible), no gene assigned.
- dTMP [cytosol] → dTMP [lysosome]. HMR 7724, no gene assigned.
- dTMP [lysosome] → dTMP [cytosol]. (reversible), no gene assigned.
- thymidine [cytosol] → thymidine [lysosome]. HMR_7726, no gene assigned.
- thymidine [lysosome] → thymidine [cytosol]. (reversible), no gene assigned.
- GMP [cytosol] → GMP [lysosome]. HMR 7727, no gene assigned.
- GMP [lysosome] → GMP [cytosol]. (reversible), no gene assigned.
- guanosine [cytosol] → guanosine [lysosome]. HMR_7729, no gene assigned.
- guanosine [lysosome] → guanosine [cytosol]. (reversible), no gene assigned.
- dephospho-CoA [cytosol] → dephospho-CoA [lysosome]. HMR_7732, no gene assigned.
- dephospho-CoA [lysosome] → dephospho-CoA [cytosol]. (reversible), no gene assigned.
- sulfate [cytosol] → sulfate [lysosome]. HMR_7770, no gene assigned.
- sulfate [lysosome] → sulfate [cytosol]. (reversible), no gene assigned.
- 10-formyl-THF [cytosol] → 10-formyl-THF [lysosome]. HMR_7927, no gene assigned.
- 10-formyl-THF [lysosome] → 10-formyl-THF [cytosol]. (reversible), no gene assigned.
- dihydrofolate [cytosol] → dihydrofolate [lysosome]. HMR_8131, no gene assigned.
- dihydrofolate [lysosome] → dihydrofolate [cytosol]. (reversible), no gene assigned.
- THF [cytosol] → THF [lysosome]. HMR_8134, no gene assigned.
- THF [lysosome] → THF [cytosol]. (reversible), no gene assigned.
- beta-GalNAc-globoside [cytosol] → beta-GalNAc-globoside [lysosome]. HMR_8196, no gene assigned.
- beta-GalNAc-globoside [lysosome] → beta-GalNAc-globoside [cytosol]. (reversible), no gene assigned.
- alpha-GalNAc-globoside [cytosol] → alpha-GalNAc-globoside [lysosome]. HMR_8200, no gene assigned.
- alpha-GalNAc-globoside [lysosome] → alpha-GalNAc-globoside [cytosol]. (reversible), no gene assigned.
- LacCer pool [cytosol] → LacCer pool [lysosome]. HMR_8202, no gene assigned.
- LacCer pool [lysosome] → LacCer pool [cytosol]. (reversible), no gene assigned.
- globoside [cytosol] → globoside [lysosome]. HMR_8203, no gene assigned.
- globoside [lysosome] → globoside [cytosol]. (reversible), no gene assigned.
- sulfatide galactocerebroside [cytosol] → sulfatide galactocerebroside [lysosome]. HMR_8208, no gene assigned.
- sulfatide galactocerebroside [lysosome] → sulfatide galactocerebroside [cytosol]. (reversible), no gene assigned.
- digalactosylceramide [cytosol] → digalactosylceramide [lysosome]. HMR_8216, no gene assigned.
- digalactosylceramide [lysosome] → digalactosylceramide [cytosol]. (reversible), no gene assigned.
- phosphocholine [cytosol] → phosphocholine [lysosome]. HMR_8244, no gene assigned.
- phosphocholine [lysosome] → phosphocholine [cytosol]. (reversible), no gene assigned.
- 4-aminobutyrate [cytosol] + H+ [cytosol] → 4-aminobutyrate [lysosome] + H+ [lysosome]. HMR_8355, no gene assigned.
- 4-aminobutyrate [lysosome] + H+ [lysosome] → 4-aminobutyrate [cytosol] + H+ [cytosol]. (reversible), no gene assigned.
- dCMP [cytosol] → dCMP [lysosome]. HMR_8490, no gene assigned.
- dCMP [lysosome] → dCMP [cytosol]. (reversible), no gene assigned.
- dAMP [cytosol] → dAMP [lysosome]. HMR_8491, no gene assigned.
- dAMP [lysosome] → dAMP [cytosol]. (reversible), no gene assigned.
- dGMP [cytosol] → dGMP [lysosome]. HMR_8492, no gene assigned.
- dGMP [lysosome] → dGMP [cytosol]. (reversible), no gene assigned.
- formaldehyde [cytosol] → formaldehyde [lysosome]. HMR_8531, no gene assigned.
- formaldehyde [lysosome] → formaldehyde [cytosol]. (reversible), no gene assigned.
- maltose [cytosol] → maltose [lysosome]. HMR 8588, no gene assigned.
- maltose [lysosome] → maltose [cytosol]. (reversible), no gene assigned.
- maltotriose [cytosol] → maltotriose [lysosome]. HMR 8590, no gene assigned.
- maltotriose [lysosome] → maltotriose [cytosol]. (reversible), no gene assigned.
- D-alanine [cytosol] + H+ [cytosol] → D-alanine [lysosome] + H+ [lysosome]. HMR_8688, no gene assigned.
- D-alanine [lysosome] + H+ [lysosome] → D-alanine [cytosol] + H+ [cytosol]. (reversible), no gene assigned.
- methanol [cytosol] → methanol [lysosome]. HMR_8753, no gene assigned.
- methanol [lysosome] → methanol [cytosol]. (reversible), no gene assigned.
- lactose [cytosol] → lactose [lysosome]. HMR_8763, no gene assigned.
- lactose [lysosome] → lactose [cytosol]. (reversible), no gene assigned.
- glucuronate [cytosol] + H+ [cytosol] → glucuronate [lysosome] + H+ [lysosome]. HMR_8887, no gene assigned.
- glucuronate [lysosome] + H+ [lysosome] → glucuronate [cytosol] + H+ [cytosol]. (reversible), no gene assigned.
- H+ [cytosol] + L-iduronic acid [cytosol] → H+ [lysosome] + L-iduronic acid [lysosome]. HMR_8908, no gene assigned.
- H+ [lysosome] + L-iduronic acid [lysosome] → H+ [cytosol] + L-iduronic acid [cytosol]. (reversible), no gene assigned.
- D-proline [cytosol] + H+ [cytosol] → D-proline [lysosome] + H+ [lysosome]. HMR_8928, no gene assigned.
- D-proline [lysosome] + H+ [lysosome] → D-proline [cytosol] + H+ [cytosol]. (reversible), no gene assigned.

Subsystem: Transport, lysosomal